Lactobacillus plantarum strain Nizo2877 (Tjmoutinho/Lactobacillus): Glyoxylate and dicarboxylate metabolism
Organism: Lactiplantibacillus plantarum
8 reactions and 7 genes.
The model file names no subsystems; reactions are grouped by the subsystem or pathway that their identifiers have in BiGG, VMH, KEGG or MetaCyc, so a group may be only a fragment of its pathway.

1. (R)-Glycerate:NAD+ oxidoreductase, EC 1.1.1.60
   NAD + Glycerate <-> NADH + H+ + Tartronate semialdehyde  (cytosol)
   Genes: 1590_._155_._peg_._2129 or 1590_._155_._peg_._2129

2. (R)-Glycerate:NADP+ oxidoreductase, EC 1.1.1.60
   NADP + Glycerate <-> NADPH + H+ + Tartronate semialdehyde  (cytosol)
   Genes: 1590_._155_._peg_._2129 or 1590_._155_._peg_._2129

3. (R,R)-tartrate hydro-lyase (oxaloacetate-forming), EC 4.2.1.32
   Tartrate -> H2O + Oxaloacetate  (cytosol)
   Genes: 1590_._155_._peg_._1642 or 1590_._155_._peg_._1643

4. Glycolate:NADP+ oxidoreductase, EC 1.1.1.26, 1.1.1.79
   NADP + Glycolate <-> NADPH + Glyoxalate + H+  (cytosol)
   Genes: 1590_._155_._peg_._1377 and 1590_._155_._peg_._1377

5. Glycolate:NAD+ oxidoreductase, EC 1.1.1.26, 1.1.1.29, 1.1.99.14
   NAD + Glycolate <-> NADH + Glyoxalate + H+  (cytosol)
   Genes: (1590_._155_._peg_._1377 and 1590_._155_._peg_._1377) or 1590_._155_._peg_._1377

6. 4-hydroxy-2-oxoglutarate glyoxylate-lyase (pyruvate-forming), EC 4.1.3.16, 4.1.3.42
   4-Hydroxy-2-oxoglutarate <-> Pyruvate + Glyoxalate  (cytosol)
   Genes: (1590_._155_._peg_._1298 and 1590_._155_._peg_._1298) or 1590_._155_._peg_._1298

7. glycine synthase, EC 1.4.4.2, 1.8.1.4, 2.1.2.10
   NAD + Glycine + Tetrahydrofolate <-> NADH + CO2 + NH3 + 5-10-Methylenetetrahydrofolate  (cytosol)
   Genes: 1590_._155_._peg_._1997

8. hydroxypyruvate carboxy-lyase (glycolaldehyde-forming), EC 4.1.1.40
   H+ + Hydroxypyruvate <-> CO2 + Glycolaldehyde  (cytosol)
   Genes: 1590_._155_._peg_._1181